One subsystem of ModelinRefCondition_pgp181_9_c (bgoli/cbmpy-dev), a genome-scale metabolic model of an organism or community that the file does not name: 67 reactions.
The model file names no subsystems; reactions are grouped by the subsystem or pathway that their identifiers have in BiGG, VMH, KEGG or MetaCyc, so a group may be only a fragment of its pathway.

reaction | equation | compartment | EC | gene rule | PMID
thiamine kinase | ATP + Thiamin -> ADP + H+ + Thiamin monophosphate | cytosol | 2.7.1.89 | - | -
4-amino-4-deoxychorismate synthase | L-Glutamine + chorismate -> L-Glutamate + 4-amino-4-deoxychorismate | cytosol | 2.6.1.85 | - | -
4-aminobenzoate synthase | 4-amino-4-deoxychorismate -> H+ + Pyruvate + 4-Aminobenzoate | cytosol | 4.1.3.38 | - | -
1-deoxy-D-xylulose 5-phosphate synthase | H+ + Pyruvate + Glyceraldehyde 3-phosphate -> CO2 + 1-deoxy-D-xylulose 5-phosphate | cytosol | 2.2.1.7 | - | -
thiazole phosphate synthesis | ATP + L-Cysteine + 1-deoxy-D-xylulose 5-phosphate + L-Tyrosine -> H+ + CO2 + H2O + Diphosphate + AMP + L-Alanine + 4-Hydroxy-benzyl alcohol + 4-Methyl-5-(2-phosphoethyl)-thiazole | cytosol | - | - | -
thiamine-phosphate diphosphorylase | H+ + 4-Methyl-5-(2-phosphoethyl)-thiazole + 2-Methyl-4-amino-5-hydroxymethylpyrimidine diphosphate -> Diphosphate + Thiamin monophosphate | cytosol | 2.5.1.3 | - | -
8-amino-7-oxononanoate synthase | H+ + L-Alanine + Pimeloyl-CoA <-> CO2 + Coenzyme A + 8-Amino-7-oxononanoate | cytosol | 2.3.1.47 | - | -
Pyridoxine 5'-phosphate synthase | Nicotinamide adenine dinucleotide + 1-deoxy-D-xylulose 5-phosphate + O-Phospho-4-hydroxy-L-threonine -> H+ + Nicotinamide adenine dinucleotide - reduced + CO2 + 2 H2O + Phosphate + Pyridoxine 5'-phosphate | cytosol | - | - | -
1-deoxy-D-xylulose reductoisomerase | H+ + Nicotinamide adenine dinucleotide phosphate - reduced + 1-deoxy-D-xylulose 5-phosphate -> Nicotinamide adenine dinucleotide phosphate + 2-C-methyl-D-erythritol 4-phosphate | cytosol | 1.1.1.267 | - | -
2-C-methyl-D-erythritol 4-phosphate cytidylyltransferase | H+ + CTP + 2-C-methyl-D-erythritol 4-phosphate -> Diphosphate + 4-(cytidine 5'-diphospho)-2-C-methyl-D-erythritol | cytosol | 2.7.7.60 | - | -
4-(cytidine 5'-diphospho)-2-C-methyl-D-erythritol kinase | ATP + 4-(cytidine 5'-diphospho)-2-C-methyl-D-erythritol -> ADP + H+ + 2-phospho-4-(cytidine 5'-diphospho)-2-C-methyl-D-erythritol | cytosol | 2.7.1.148 | - | -
2-C-methyl-D-erythritol 2,4-cyclodiphosphate synthase | 2-phospho-4-(cytidine 5'-diphospho)-2-C-methyl-D-erythritol -> CMP + 2-C-methyl-D-erythritol 2,4-cyclodiphosphate | cytosol | 4.6.1.12 | - | -
Glutamyl-tRNA synthetase | ATP + L-Glutamate + tRNA (Glu) -> Diphosphate + AMP + L-Glutamyl-tRNA(Glu) | cytosol | 6.1.1, 6.1.1.17, 6.1.1.24 | - | -
glutamyl-tRNA reductase | H+ + Nicotinamide adenine dinucleotide phosphate - reduced + L-Glutamyl-tRNA(Glu) -> Nicotinamide adenine dinucleotide phosphate + L-Glutamate 1-semialdehyde + tRNA (Glu) | cytosol | 1.2.1.70 | - | -
gamma-glutamylcysteine synthetase | ATP + L-Glutamate + L-Cysteine -> ADP + H+ + Phosphate + gamma-L-Glutamyl-L-cysteine | cytosol | 6.3.2.2 | - | -
glutathione synthetase | ATP + Glycine + gamma-L-Glutamyl-L-cysteine -> ADP + H+ + Phosphate + Reduced glutathione | cytosol | 6.3.2.3 | - | -
dihydrofolate synthase | ATP + L-Glutamate + Dihydropteroate -> ADP + H+ + Phosphate + 7,8-Dihydrofolate | cytosol | 6.3.2.12, 6.3.2.17 | - | -
dihydrofolate reductase | H+ + Nicotinamide adenine dinucleotide phosphate - reduced + 7,8-Dihydrofolate <-> Nicotinamide adenine dinucleotide phosphate + 5,6,7,8-Tetrahydrofolate | cytosol | 1.5.1.3 | - | -
aspartate 1-decarboxylase | H+ + L-Aspartate -> CO2 + beta-Alanine | cytosol | 4.1.1.11, 4.1.1.15 | - | -
pantothenate synthase | ATP + beta-Alanine + (R)-Pantoate -> H+ + Diphosphate + AMP + (R)-Pantothenate | cytosol | 6.3.2.1 | - | -
pantothenate kinase | ATP + (R)-Pantothenate -> ADP + H+ + D-4'-Phosphopantothenate | cytosol | 2.7.1.33 | - | -
dephospho-CoA kinase | ATP + Dephospho-CoA -> ADP + H+ + Coenzyme A | cytosol | 2.7.1.24 | - | -
isochorismate synthase | chorismate <-> Isochorismate | cytosol | 5.4.4.2 | - | -
2-succinyl-6-hydroxy-2,4-cyclohexadiene 1-carboxylate synthase | Isochorismate + Succinate semialdehyde-thiamin diphosphate anion -> Pyruvate + Thiamine diphosphate + 2-Succinyl-6-hydroxy-2,4-cyclohexadiene-1-carboxylate | cytosol | - | - | -
O-succinylbenzoate-CoA synthase | 2-Succinyl-6-hydroxy-2,4-cyclohexadiene-1-carboxylate -> H2O + o-Succinylbenzoate | cytosol | 4.2.1.113 | - | -
o-succinylbenzoate-CoA ligase | ATP + Coenzyme A + o-Succinylbenzoate -> Diphosphate + AMP + O-Succinylbenzoyl-CoA | cytosol | 6.2.1.26 | - | -
naphthoate synthase | O-Succinylbenzoyl-CoA -> Coenzyme A + 1,4-Dihydroxy-2-naphthoate | cytosol | 4.1.3.36 | - | -
2-oxoglutarate decarboxylase | H+ + 2-Oxoglutarate + Thiamine diphosphate -> CO2 + Succinate semialdehyde-thiamin diphosphate anion | cytosol | 4.1.1.71 | - | -
nicotinamide-nucleotide adenylyltransferase | ATP + H+ + NMN -> Nicotinamide adenine dinucleotide + Diphosphate | cytosol | 2.7.7.1, 2.7.7.18 | - | -
Biotin synthase | S-Adenosyl-L-methionine + Dethiobiotin + Sulfur -> H+ + Biotin + 5'-Deoxyadenosine + L-Methionine | cytosol | 2.8.1.6 | - | -
isopentenyl-diphosphate D-isomerase | Isopentenyl diphosphate <-> Dimethylallyl diphosphate | cytosol | 5.3.3.2 | - | -
dimethylallyltranstransferase | Dimethylallyl diphosphate + Isopentenyl diphosphate -> Diphosphate + Geranyl diphosphate | cytosol | 2.5.1.1 | - | -
geranyltranstransferase | Isopentenyl diphosphate + Geranyl diphosphate -> Diphosphate + Farnesyl diphosphate | cytosol | 2.5.1.10 | - | -
Heme O synthase | H2O + Protoheme + Farnesyl diphosphate -> Diphosphate + Heme O | cytosol | 2.5.1.- | - | -
Heme A synthase | H2O + Heme O -> 4 H+ + Heme A | cytosol | 1.3 | - | -
Adenosyl cobinamide phosphate guanyltransferase | H+ + Adenosyl cobinamide phosphate + GTP -> Adenosine-GDP-cobinamide + Diphosphate | cytosol | 2.7.7.62 | - | -
Adenosylcobalamin 5'-phosphate synthase | Adenosine-GDP-cobinamide + N1-(alpha-D-ribosyl)-5,6-dimethylbenzimidazole -> H+ + Adenosylcobalamin + GMP | cytosol | 2.7.8.26 | - | -
NAD nucleosidase | Nicotinamide adenine dinucleotide + H2O -> H+ + ADPribose + Nicotinamide | cytosol | 3.2.2.5, 3.2.2.6, 3.5.1.- | - | -
L-aspartate oxidase | O2 + L-Aspartate -> H+ + Hydrogen peroxide + Iminoaspartate | cytosol | 1.4.3.16 | - | -
quinolinate synthase | Iminoaspartate + Dihydroxyacetone phosphate -> 2 H2O + Phosphate + Quinolinate | cytosol | 2.5.1.72 | - | -
nicotinate-nucleotide diphosphorylase (carboxylating) | 2 H+ + 5-Phospho-alpha-D-ribose 1-diphosphate + Quinolinate -> CO2 + Diphosphate + Nicotinate D-ribonucleotide | cytosol | 2.4.2.19 | - | -
5-amino-6-(5-phosphoribosylamino)uracil reductase | H+ + Nicotinamide adenine dinucleotide phosphate - reduced + 5-Amino-6-(5'-phosphoribosylamino)uracil -> Nicotinamide adenine dinucleotide phosphate + 5-Amino-6-(5'-phosphoribitylamino)uracil | cytosol | 1.1.1.193 | - | -
pyrimidine phosphatase | H2O + 5-Amino-6-(5'-phosphoribitylamino)uracil -> Phosphate + 4-(1-D-Ribitylamino)-5-aminouracil | cytosol | 3.1.3.-, 3.1.3.104 | - | -
riboflavin synthase | 3,4-dihydroxy-2-butanone 4-phosphate + 4-(1-D-Ribitylamino)-5-aminouracil -> 2 H2O + Phosphate + 6,7-Dimethyl-8-(1-D-ribityl)lumazine | cytosol | 2.5.1.78, 2.5.1.9 | - | -
riboflavin synthase(b) | 2 6,7-Dimethyl-8-(1-D-ribityl)lumazine -> Riboflavin + 4-(1-D-Ribitylamino)-5-aminouracil | cytosol | 2.5.1.9 | - | -
riboflavin kinase | ATP + Riboflavin -> ADP + H+ + FMN | cytosol | 2.7.1.26 | - | -
FMN adenylyltransferase | ATP + H+ + FMN -> Diphosphate + Flavin adenine dinucleotide oxidized | cytosol | 2.7.7.2 | - | -
3,4-Dihydroxy-2-butanone-4-phosphate synthase | D-Ribulose 5-phosphate -> H+ + 3,4-dihydroxy-2-butanone 4-phosphate + Formate | cytosol | 4.1.99.12 | - | -
phosphopantothenoylcysteine decarboxylase | H+ + N-((R)-4-Phosphopantothenoyl)-L-cysteine -> CO2 + Pantetheine 4'-phosphate | cytosol | 4.1.1.36 | - | -
3-methyl-2-oxobutanoate hydroxymethyltransferase | H2O + 3-Methyl-2-oxobutanoate + 5,10-Methylenetetrahydrofolate -> 5,6,7,8-Tetrahydrofolate + 2-Dehydropantoate | cytosol | 2.1.2.11 | - | -
2-dehydropantoate 2-reductase | H+ + Nicotinamide adenine dinucleotide phosphate - reduced + 2-Dehydropantoate -> Nicotinamide adenine dinucleotide phosphate + (R)-Pantoate | cytosol | 1.1.1.169 | - | -
porphobilinogen synthase | 2 5-Amino-4-oxopentanoate -> H+ + 2 H2O + Porphobilinogen | cytosol | 4.2.1.24 | - | -
hydroxymethylbilane synthase | H2O + 4 Porphobilinogen -> 4 Ammonium + Hydroxymethylbilane | cytosol | 2.5.1.61, 4.3.1.8 | - | -
uroporphyrinogen-III synthase | Hydroxymethylbilane -> H2O + Uroporphyrinogen III | cytosol | 4.2.1.75 | - | -
uroporphyrinogen methyltransferase | 2 S-Adenosyl-L-methionine + Uroporphyrinogen III -> H+ + 2 S-Adenosyl-L-homocysteine + dihydrosirohydrochlorin | cytosol | 2.1.1.107 | - | -
uroporphyrinogen decarboxylase (uroporphyrinogen III) | 4 H+ + Uroporphyrinogen III -> 4 CO2 + Coproporphyrinogen III | cytosol | 4.1.1.37 | - | -
coproporphyrinogen oxidase (O2 required) | 2 H+ + O2 + Coproporphyrinogen III -> 2 CO2 + 2 H2O + Protoporphyrinogen IX | cytosol | 1.3.3.3 | - | -
protoporphyrinogen oxidase (aerobic) | 1.5 O2 + Protoporphyrinogen IX -> 3 H2O + Protoporphyrin | cytosol | 1.3.3.4 | - | -
Ferrochelatase | Fe2+ + Protoporphyrin -> 2 H+ + Protoheme | cytosol | 4.99.1.1 | - | -
Oxygen Independent coproporphyrinogen-III oxidase | 2 S-Adenosyl-L-methionine + Coproporphyrinogen III -> 2 CO2 + 2 5'-Deoxyadenosine + 2 L-Methionine + Protoporphyrinogen IX | cytosol | 1.3.98.3, 1.3.99.22 | - | -
pyridoxamine 5'-phosphate oxidase | O2 + H2O + Pyridoxamine 5'-phosphate -> Ammonium + Hydrogen peroxide + Pyridoxal 5'-phosphate | cytosol | 1.4.3.5 | - | -
Octaprenyl-hydroxybenzoate decarboxylase | H+ + 3-Octaprenyl-4-hydroxybenzoate -> CO2 + 2-Octaprenylphenol | cytosol | 4.1.1.98 | - | -
NAD kinase | ATP + Nicotinamide adenine dinucleotide -> ADP + H+ + Nicotinamide adenine dinucleotide phosphate | cytosol | 2.7.1.23 | - | -
adenosylcobyric acid synthase (glutamine-hydrolysing) | 4 ATP + 4 H2O + Adenosyl cobyrinate diamide + 4 L-Glutamine -> 4 ADP + 4 H+ + 4 Phosphate + 4 L-Glutamate + Adenosyl cobyrinate hexaamide, Adenosylcobyric acid | cytosol | 6.3.5.10 | - | -
GTP cyclohydrolase I | H2O + GTP -> H+ + Formate + 2-Amino-4-hydroxy-6-(erythro-1,2,3-trihydroxypropyl)dihydropteridine triphosphate | cytosol | 3.5.4.16 | - | -
Dihydroneopterin triphosphate pyrophosphatase | H2O + 2-Amino-4-hydroxy-6-(erythro-1,2,3-trihydroxypropyl)dihydropteridine triphosphate -> H+ + Diphosphate + Dihydroneopterin monophosphate | cytosol | 3.6.1.67 | - | -
Dihydroneopterin monophosphate dephosphorylase | H2O + Dihydroneopterin monophosphate -> Phosphate + Dihydroneopterin | cytosol | 3.6.1, 3.6.1.- | - | -

Subsystem: Cofactor and Prosthetic Group Biosynthesis